Pathway: Quorum sensing - Sulfurospirillum sp. hDNRA2
KEGG pathway sulh02024
Organism: Sulfurospirillum sp. hDNRA2 (Prokaryotes > Bacteria > Campylobacterota > Sulfurospirillum)
Projected from a reference pathway through KEGG orthologs, so not all of it need apply to this organism.
Only part of this genome's gene assignments is listed here.
Class: Cellular Processes > Cellular community - prokaryotes

Genes
- secG (NL930_12995): preprotein translocase subunit SecG [K03075]
